Transport, extracellular in Streptococcus mutans TCI 242
Subsystem of AGORA2 Streptococcus mutans TCI 242, a genome-scale metabolic model of Streptococcus mutans TCI 242, version 2.01. It holds 141 reactions and 96 genes.

- 4-Aminobenzoate [extracellular space] + H+ [extracellular space] → 4-Aminobenzoate [cytosol] + H+ [cytosol]. 4-aminobenzoic acid transport via proton symport, no gene assigned.
- Acetaldehyde [extracellular space] ⇌ Acetaldehyde [cytosol]. Acetaldehyde Reversible Transport, no gene assigned. MetaNetX MNXR95212.
- N-acetyl-D-glucosamine [extracellular space] + H+ [extracellular space] → N-acetyl-D-glucosamine [cytosol] + H+ [cytosol]. N-acetylglucosamine transport via proton symport irreversible, no gene assigned.
- N-acetyl-D-glucosamine [extracellular space] + Phosphoenolpyruvate [cytosol] → N-acetyl-D-glucosamine 6-phosphate(2-) [cytosol] + Pyruvate [cytosol]. N-Acetyl-D-glucosamine transport via PEP:Pyr PTS (EC 2.7.1.69), encoded by unknown genes and KAM_RS0103010. MetaNetX MNXR81468.
- (R)-Acetoin [extracellular space] ⇌ (R)-Acetoin [cytosol]. R acetoin diffusion, no gene assigned.
- Acetate [extracellular space] ⇌ Acetate [cytosol]. acetate transporter, no gene assigned.
- Adenine [extracellular space] + H+ [extracellular space] → Adenine [cytosol] + H+ [cytosol]. adenine transport in via proton symport, no gene assigned.
- L-alanyl-L-aspartate [extracellular space] + ATP [cytosol] + H2O [cytosol] → ADP [cytosol] + L-alanyl-L-aspartate [cytosol] + H+ [cytosol] + phosphate [cytosol]. L-alanyl-L-aspartate transport via ABC system, encoded by KAM_RS0101090 or KAM_RS0101080 or KAM_RS0101085 or KAM_RS0101070. MetaNetX MNXR66728.
- L-alanyl-L-glutamine [extracellular space] + ATP [cytosol] + H2O [cytosol] → ADP [cytosol] + L-alanyl-L-glutamine [cytosol] + H+ [cytosol] + phosphate [cytosol]. L-alanyl-L-glutamine transport via ABC system, encoded by KAM_RS0101090 or KAM_RS0101080 or KAM_RS0101085 or KAM_RS0101070. MetaNetX MNXR66733.
- L-alanyl-L-glutamate [extracellular space] + ATP [cytosol] + H2O [cytosol] → ADP [cytosol] + L-alanyl-L-glutamate [cytosol] + H+ [cytosol] + phosphate [cytosol]. L-alanyl-L-glutamate transport via ABC system, encoded by KAM_RS0101090 or KAM_RS0101080 or KAM_RS0101085 or KAM_RS0101070. MetaNetX MNXR27782.
- L-alanylglycine [extracellular space] + ATP [cytosol] + H2O [cytosol] → ADP [cytosol] + L-alanylglycine [cytosol] + H+ [cytosol] + phosphate [cytosol]. L-alanylglycine transport via ABC system, encoded by KAM_RS0101090 or KAM_RS0101080 or KAM_RS0101085 or KAM_RS0101070. MetaNetX MNXR66734.
- L-alanyl-L-histidine [extracellular space] + ATP [cytosol] + H2O [cytosol] → ADP [cytosol] + L-alanyl-L-histidine [cytosol] + H+ [cytosol] + phosphate [cytosol]. L-alanyl-L-histidine transport via ABC system, encoded by KAM_RS0101090 or KAM_RS0101080 or KAM_RS0101085 or KAM_RS0101070. MetaNetX MNXR66735.
- L-alanyl-L-leucine [extracellular space] + ATP [cytosol] + H2O [cytosol] → ADP [cytosol] + L-alanyl-L-leucine [cytosol] + H+ [cytosol] + phosphate [cytosol]. L-alanyl-L-leucine transport via ABC system, encoded by KAM_RS0101090 or KAM_RS0101080 or KAM_RS0101085 or KAM_RS0101070. MetaNetX MNXR66736.
- L-alanyl-L-threonine [extracellular space] + ATP [cytosol] + H2O [cytosol] → ADP [cytosol] + L-alanyl-L-threonine [cytosol] + H+ [cytosol] + phosphate [cytosol]. L-alanyl-L-threonine transport via ABC system, encoded by KAM_RS0101090 or KAM_RS0101080 or KAM_RS0101085 or KAM_RS0101070. MetaNetX MNXR79909.
- L-alanine [extracellular space] + H+ [extracellular space] ⇌ L-alanine [cytosol] + H+ [cytosol]. L-Alanine Reversible Transport via Proton Symport, no gene assigned. MetaNetX MNXR95704.
- Arbutin [extracellular space] + Phosphoenolpyruvate [cytosol] → Arbutin 6-phosphate [cytosol] + Pyruvate [cytosol]. arbutin transport via PEP:Pyr PTS, encoded by KAM_RS0104335 and unknown gene and KAM_RS0104335 and KAM_RS0104335 and KAM_RS0103010. MetaNetX MNXR27756.
- L-arabinose [extracellular space] + ATP [cytosol] + H2O [cytosol] → ADP [cytosol] + L-arabinose [cytosol] + H+ [cytosol] + phosphate [cytosol]. L-arabinose transport via ABC system (EC 3.6.3.17), encoded by (KAM_RS0103930 and KAM_RS0103920 and KAM_RS0103925) or (KAM_RS0107075 or KAM_RS0103940). MetaNetX MNXR774.
- L-arginine [extracellular space] + H+ [extracellular space] ⇌ L-arginine [cytosol] + H+ [cytosol]. L-arganine reversible transport via proton symport, no gene assigned.
- Arsenobetaine [extracellular space] + ATP [cytosol] + H2O [cytosol] → ADP [cytosol] + Arsenobetaine [cytosol] + H+ [cytosol] + phosphate [cytosol]. arsenobetaine transport in via ABC system, encoded by KAM_RS0104750 and KAM_RS0104755 and KAM_RS0104750. MetaNetX MNXR79898.
- L-aspartate [extracellular space] + H+ [extracellular space] ⇌ L-aspartate [cytosol] + H+ [cytosol]. L-aspartate reversible transport via proton symport, no gene assigned. MetaNetX MNXR873.
- ATP [cytosol] + Biotin [extracellular space] + H2O [cytosol] → ADP [cytosol] + Biotin [cytosol] + H+ [cytosol] + phosphate [cytosol]. Biotin transport via ABC system, encoded by KAM_RS0108165. MetaNetX MNXR27598.
- ATP [cytosol] + butanesulfonate [extracellular space] + H2O [cytosol] → ADP [cytosol] + butanesulfonate [cytosol] + H+ [cytosol] + phosphate [cytosol]. butanesulfonate transport via ABC system, encoded by KAM_RS0102900 and unknown genes. MetaNetX MNXR55116.
- Benzamide [extracellular space] + H+ [extracellular space] ⇌ Benzamide [cytosol] + H+ [cytosol]. Benzamide transport via proton symport, no gene assigned.
- benzoate [cytosol] → benzoate [extracellular space]. beta-glucuronidase reaction product export Benzoate, no gene assigned.
- calcium(2+) [extracellular space] + H+ [cytosol] → calcium(2+) [cytosol] + H+ [extracellular space]. Calcium transport via proton antiport, irreversible, no gene assigned. MetaNetX MNXR1036.
- ATP [cytosol] + Cadmium [cytosol] + H2O [cytosol] → ADP [cytosol] + Cadmium [extracellular space] + H+ [cytosol] + phosphate [cytosol]. cadmium transport out via ABC system (EC 3.6.3.3, 3.6.3.46), encoded by KAM_RS0109225. MetaNetX MNXR19981.
- cellobiose [extracellular space] + Phosphoenolpyruvate [cytosol] → 6-Phospho-beta-D-glucosyl-(1,4)-D-glucose [cytosol] + Pyruvate [cytosol]. cellobiose transport via PEPPyr PTS, encoded by (KAM_RS0107185 and KAM_RS0107175) or KAM_RS0107195. MetaNetX MNXR66727.
- ATP [cytosol] + L-cysteinylglycine [extracellular space] + H2O [cytosol] → ADP [cytosol] + L-cysteinylglycine [cytosol] + H+ [cytosol] + phosphate [cytosol]. L-cysteinylglycine transport via ABC system, encoded by KAM_RS0101090 or KAM_RS0101080 or KAM_RS0101085 or KAM_RS0101070. MetaNetX MNXR1130.
- ATP [cytosol] + Choline [extracellular space] + H2O [cytosol] → ADP [cytosol] + Choline [cytosol] + H+ [cytosol] + phosphate [cytosol]. choline transport via ABC system, encoded by KAM_RS0109505 and KAM_RS0109520 and KAM_RS0109510 and KAM_RS0109515. MetaNetX MNXR1145.
- ATP [cytosol] + Choline sulfate [extracellular space] + H2O [cytosol] → ADP [cytosol] + Choline sulfate [cytosol] + H+ [cytosol] + phosphate [cytosol]. Choline ABC transport, encoded by KAM_RS0109505 and KAM_RS0109520 and KAM_RS0109510 and KAM_RS0109515. MetaNetX MNXR1157.
- Citrate [extracellular space] + H+ [extracellular space] → Citrate [cytosol] + H+ [cytosol]. citrate transport in via proton symport, encoded by WP_002272029.1.
- CO2 [extracellular space] ⇌ CO2 [cytosol]. CO2 Transporter via Diffusion, no gene assigned. MetaNetX MNXR96810.
- Co2+ [cytosol] ⇌ Co2+ [extracellular space]. cobalt transport in/out via permease (no H+), encoded by KAM_RS0108295. MetaNetX MNXR82021.
- ATP [cytosol] + L-Carnitine [extracellular space] + H2O [cytosol] → ADP [cytosol] + L-Carnitine [cytosol] + H+ [cytosol] + phosphate [cytosol]. L-carnitine transport via ABC system, encoded by KAM_RS0109505 and KAM_RS0109520 and KAM_RS0109510 and KAM_RS0109515. MetaNetX MNXR93923.
- ATP [cytosol] + crotonobetaine [extracellular space] + H2O [cytosol] → ADP [cytosol] + crotonobetaine [cytosol] + H+ [cytosol] + phosphate [cytosol]. Crotono-betaine ABC transport, encoded by KAM_RS0104750 and KAM_RS0104755 and KAM_RS0104750. MetaNetX MNXR1315.
- ATP [cytosol] + L-cysteine [extracellular space] + H2O [cytosol] → ADP [cytosol] + L-cysteine [cytosol] + H+ [cytosol] + phosphate [cytosol]. L-cysteine transport via ABC system (EC 3.6.3.21), encoded by KAM_RS0102010 or KAM_RS0108675. MetaNetX MNXR1366.
- Diacetyl [cytosol] + H+ [extracellular space] → Diacetyl [extracellular space] + H+ [cytosol]. diacetyl transport out via proton antiport, no gene assigned.
- meso-2,6-Diaminoheptanedioate [extracellular space] + ATP [cytosol] + H2O [cytosol] → meso-2,6-Diaminoheptanedioate [cytosol] + ADP [cytosol] + H+ [cytosol] + phosphate [cytosol]. M-diaminopimelic acid ABC transport, no gene assigned. MetaNetX MNXR1433.
- ATP [cytosol] + Gemcitabine [extracellular space] + H2O [cytosol] → ADP [cytosol] + Gemcitabine [cytosol] + H+ [cytosol] + phosphate [cytosol]. Gemcitabine (2,2-difluorodeoxycytidine) Purine nucleoside ABC transporter, encoded by 1074169.3.959_25.peg or 1074169.3.960_24.peg or 1074169.3.961_23.peg or 1074169.3.962_22.peg.
- 2,2-Difluorodeoxyuridine [cytosol] → 2,2-Difluorodeoxyuridine [extracellular space]. 2,2-Difluorodeoxyuridine export, encoded by 1074169.3.959_25.peg or 1074169.3.960_24.peg or 1074169.3.961_23.peg or 1074169.3.962_22.peg.
- ATP [cytosol] + ethanesulfonate [extracellular space] + H2O [cytosol] → ADP [cytosol] + ethanesulfonate [cytosol] + H+ [cytosol] + phosphate [cytosol]. ethanesulfonate transport via ABC system, encoded by KAM_RS0102900 and unknown genes. MetaNetX MNXR68817.
- Ethanol [extracellular space] + H+ [extracellular space] ⇌ Ethanol [cytosol] + H+ [cytosol]. ethanol reversible transport via proton symport, no gene assigned.
- ATP [cytosol] + Fe2+ [extracellular space] + H2O [cytosol] → ADP [cytosol] + Fe2+ [cytosol] + H+ [cytosol] + phosphate [cytosol]. iron (II) transport via ABC system, encoded by WP_002263563.1 or KAM_RS0102530. MetaNetX MNXR2211.
- ATP [cytosol] + Fe3+ [extracellular space] + H2O [cytosol] → ADP [cytosol] + Fe3+ [cytosol] + H+ [cytosol] + phosphate [cytosol]. iron (III) transport via ABC system (EC 3.6.3.30), no gene assigned. MetaNetX MNXR2227.
- ATP [cytosol] + Ferrichrome [extracellular space] + H2O [cytosol] → ADP [cytosol] + Ferrichrome [cytosol] + H+ [cytosol] + phosphate [cytosol]. Ferrichrome transport via ABC module, encoded by unknown genes and KAM_RS0104415 and unknown gene. MetaNetX MNXR2233.
- ATP [cytosol] + 2 Citrate [extracellular space] + Fe3+ [extracellular space] + H2O [cytosol] → ADP [cytosol] + 2 Citrate [cytosol] + Fe3+ [cytosol] + H+ [cytosol] + phosphate [cytosol]. iron (III) dicitrate transport via ABC system, encoded by KAM_RS0104410. MetaNetX MNXR2236.
- ATP [cytosol] + Folate [extracellular space] + H2O [cytosol] → ADP [cytosol] + Folate [cytosol] + H+ [cytosol] + phosphate [cytosol]. Folate transport via ECF transporter, no gene assigned.
- Formate [extracellular space] ⇌ Formate [cytosol]. formate transport via diffusion, no gene assigned.
- D-Fructose [extracellular space] + Phosphoenolpyruvate [cytosol] → D-Fructose 1-phosphate [cytosol] + Pyruvate [cytosol]. D-fructose transport via PEP:Pyr PTS, encoded by KAM_RS0103010 and unknown gene and KAM_RS0103890 and KAM_RS0103890 and KAM_RS0103890. MetaNetX MNXR82881.
- D-Fructose [extracellular space] ⇌ D-Fructose [cytosol]. Transport of D-Fructose via Uniport, no gene assigned. MetaNetX MNXR99663.
- galactitol [extracellular space] + Phosphoenolpyruvate [cytosol] → Galactitol 1-phosphate [cytosol] + Pyruvate [cytosol]. Galactitol transport via PEP:Pyr PTS, encoded by unknown genes and KAM_RS0103010. MetaNetX MNXR2532.
- ATP [cytosol] + D-Galactose [extracellular space] + H2O [cytosol] → ADP [cytosol] + D-Galactose [cytosol] + H+ [cytosol] + phosphate [cytosol]. D-galactose transport via ABC system (EC 3.6.3.17), no gene assigned. MetaNetX MNXR50923.
- D-Glucosamine [extracellular space] + Phosphoenolpyruvate [cytosol] → D-Glucosamine 6-phosphate [cytosol] + Pyruvate [cytosol]. D-glucosamine transport via PEP:Pyr PTS, encoded by KAM_RS0103010 and unknown gene. MetaNetX MNXR2545.
- ATP [cytosol] + gamma-butyrobetaine [extracellular space] + H2O [cytosol] → ADP [cytosol] + gamma-butyrobetaine [cytosol] + H+ [cytosol] + phosphate [cytosol]. gbbtn[c] ABC transport, encoded by KAM_RS0104755 and KAM_RS0104750 and KAM_RS0104750. MetaNetX MNXR93926.
- ATP [cytosol] + D-glucose [extracellular space] + H2O [cytosol] → ADP [cytosol] + D-glucose [cytosol] + H+ [cytosol] + phosphate [cytosol]. D-glucose transport via ABC system (EC 3.6.3.17), encoded by (KAM_RS0103920 and KAM_RS0103925 and KAM_RS0103930) or (KAM_RS0103940 or KAM_RS0107075). MetaNetX MNXR93922.
- D-glucose [extracellular space] + Phosphoenolpyruvate [cytosol] → D-Glucose 6-phosphate [cytosol] + Pyruvate [cytosol]. D-glucose transport via PEP:Pyr PTS, encoded by unknown genes and KAM_RS0103010) or (KAM_RS0109170 and KAM_RS0109170). MetaNetX MNXR93928.
- ATP [cytosol] + L-glutamine [extracellular space] + H2O [cytosol] → ADP [cytosol] + L-glutamine [cytosol] + H+ [cytosol] + phosphate [cytosol]. L-glutamine transport via ABC system (EC 3.6.3.21), encoded by KAM_RS0103580 and (KAM_RS0104140 or KAM_RS0104135 or KAM_RS0103580) and (KAM_RS0103575 or KAM_RS0102520). MetaNetX MNXR2704.
- L-glutamate [extracellular space] + H+ [extracellular space] ⇌ L-glutamate [cytosol] + H+ [cytosol]. L-glutamate transport via proton symport, reversible, no gene assigned. MetaNetX MNXR31615.
- ATP [cytosol] + Glycyl-L-asparagine [extracellular space] + H2O [cytosol] → ADP [cytosol] + Glycyl-L-asparagine [cytosol] + H+ [cytosol] + phosphate [cytosol]. Glycyl-L-asparagine transport via ABC system, encoded by KAM_RS0101090 or KAM_RS0101080 or KAM_RS0101085 or KAM_RS0101070. MetaNetX MNXR66738.
- ATP [cytosol] + Glycyl-L-aspartate [extracellular space] + H2O [cytosol] → ADP [cytosol] + Glycyl-L-aspartate [cytosol] + H+ [cytosol] + phosphate [cytosol]. Glycyl-L-aspartate transport via ABC system, encoded by KAM_RS0101090 or KAM_RS0101080 or KAM_RS0101085 or KAM_RS0101070. MetaNetX MNXR66732.
- ATP [cytosol] + glycine betaine [extracellular space] + H2O [cytosol] → ADP [cytosol] + glycine betaine [cytosol] + H+ [cytosol] + phosphate [cytosol]. Glycine betaine transport via ABC system, encoded by (KAM_RS0104750 and KAM_RS0104750 and KAM_RS0104755) or KAM_RS0104920 or KAM_RS0104915 or KAM_RS0104755. MetaNetX MNXR2744.
- ATP [cytosol] + Gly-Cys [extracellular space] + H2O [cytosol] → ADP [cytosol] + Gly-Cys [cytosol] + H+ [cytosol] + phosphate [cytosol]. Gly-Cys ABC transporter, encoded by KAM_RS0101090 or KAM_RS0101080 or KAM_RS0101085 or KAM_RS0101070. MetaNetX MNXR29608.
- ATP [cytosol] + Glycyl-L-glutamine [extracellular space] + H2O [cytosol] → ADP [cytosol] + Glycyl-L-glutamine [cytosol] + H+ [cytosol] + phosphate [cytosol]. Glycyl-L-glutamine transport via ABC system, encoded by KAM_RS0101090 or KAM_RS0101080 or KAM_RS0101085 or KAM_RS0101070. MetaNetX MNXR66739.
- ATP [cytosol] + Glycyl-L-glutamate [extracellular space] + H2O [cytosol] → ADP [cytosol] + Glycyl-L-glutamate [cytosol] + H+ [cytosol] + phosphate [cytosol]. Glycyl-L-glutamate transport via ABC system, encoded by KAM_RS0101090 or KAM_RS0101080 or KAM_RS0101085 or KAM_RS0101070. MetaNetX MNXR66729.
- Glycylleucine [extracellular space] + H+ [extracellular space] → Glycylleucine [cytosol] + H+ [cytosol]. Transport of Glycylleucine by the Apical Pept1 Amino Acid Transporters, encoded by KAM_RS0101090 or KAM_RS0101080 or KAM_RS0101085 or KAM_RS0101070. MetaNetX MNXR100350.
- ATP [cytosol] + Glycyl-L-methionine [extracellular space] + H2O [cytosol] → ADP [cytosol] + Glycyl-L-methionine [cytosol] + H+ [cytosol] + phosphate [cytosol]. Glycyl-L-methionine transport via ABC system, encoded by KAM_RS0101090 or KAM_RS0101080 or KAM_RS0101085 or KAM_RS0101070. MetaNetX MNXR66730.
- ATP [cytosol] + Glycylphenylalanine [extracellular space] + H2O [cytosol] → ADP [cytosol] + Glycylphenylalanine [cytosol] + H+ [cytosol] + phosphate [cytosol]. Glycyl-L-phenylalanine transport via ABC system, encoded by KAM_RS0101090 or KAM_RS0101080 or KAM_RS0101085 or KAM_RS0101070. MetaNetX MNXR29610.
- ATP [cytosol] + Glycylproline [extracellular space] + H2O [cytosol] → ADP [cytosol] + Glycylproline [cytosol] + H+ [cytosol] + phosphate [cytosol]. Glycyl-L-proline transport via ABC system, encoded by KAM_RS0101090 or KAM_RS0101080 or KAM_RS0101085 or KAM_RS0101070. MetaNetX MNXR27780.
- ATP [cytosol] + Glycyl-L-tyrosine [extracellular space] + H2O [cytosol] → ADP [cytosol] + Glycyl-L-tyrosine [cytosol] + H+ [cytosol] + phosphate [cytosol]. Glycyl-L-tyrosine transport via ABC system, encoded by KAM_RS0101090 or KAM_RS0101080 or KAM_RS0101085 or KAM_RS0101070. MetaNetX MNXR29611.
- Guanine [extracellular space] + H+ [extracellular space] → Guanine [cytosol] + H+ [cytosol]. guanine transport in via proton symport, no gene assigned.
- H2O [extracellular space] ⇌ H2O [cytosol]. H2O Transport via Diffusion, no gene assigned. MetaNetX MNXR98641.
- ATP [cytosol] + H2O [cytosol] + Protoheme [extracellular space] → ADP [cytosol] + H+ [cytosol] + Protoheme [cytosol] + phosphate [cytosol]. Heme transport via ABC system (EC 3.6.3.41), no gene assigned. MetaNetX MNXR76153.
- ATP [cytosol] + H2O [cytosol] + hexanesulfonate [extracellular space] → ADP [cytosol] + H+ [cytosol] + hexanesulfonate [cytosol] + phosphate [cytosol]. hexanesulfonate transport via ABC system, encoded by unknown genes and KAM_RS0102900. MetaNetX MNXR79916.
- ATP [cytosol] + H2O [cytosol] + Hg2+ [cytosol] → ADP [cytosol] + H+ [cytosol] + Hg2+ [extracellular space] + phosphate [cytosol]. Mercury (Hg+2) ABC transporter, encoded by KAM_RS0109225. MetaNetX MNXR2956.
- H+ [extracellular space] + L-histidine [extracellular space] ⇌ H+ [cytosol] + L-histidine [cytosol]. L-histidine reversible transport via proton symport, no gene assigned. MetaNetX MNXR2972.
- ATP [cytosol] + H2O [cytosol] + L-isoleucine [extracellular space] → ADP [cytosol] + H+ [cytosol] + L-isoleucine [cytosol] + phosphate [cytosol]. L-isoleucine transport via ABC system, encoded by KAM_RS0107510 or KAM_RS0107520 or KAM_RS0107515 or KAM_RS0107525. MetaNetX MNXR3094.
- ATP [cytosol] + H2O [cytosol] + Chicory inulin [extracellular space] → ADP [cytosol] + H+ [cytosol] + Chicory inulin [cytosol] + phosphate [cytosol]. Inulin import through ABC transport system, no gene assigned.
- ATP [cytosol] + H2O [cytosol] + Isethionic acid [extracellular space] → ADP [cytosol] + H+ [cytosol] + Isethionic acid [cytosol] + phosphate [cytosol]. isethionate transport via ABC system, encoded by unknown genes and KAM_RS0102900. MetaNetX MNXR3136.
- Lactose [extracellular space] + Phosphoenolpyruvate [cytosol] → Lactose 6-phosphate [cytosol] + Pyruvate [cytosol]. Lactose transport via PEP:Pyr PTS (EC 2.8.3.1), encoded by KAM_RS0106715 or KAM_RS0106720 or KAM_RS0106715. MetaNetX MNXR3198.
- L-cysteate(1-) [extracellular space] + ATP [cytosol] + H2O [cytosol] → L-cysteate(1-) [cytosol] + ADP [cytosol] + H+ [cytosol] + phosphate [cytosol]. L-cysteate transport via ABC system, encoded by KAM_RS0102900 and unknown genes. MetaNetX MNXR27800.
- ATP [cytosol] + H2O [cytosol] + L-leucine [extracellular space] → ADP [cytosol] + H+ [cytosol] + L-leucine [cytosol] + phosphate [cytosol]. L-leucine transport via ABC system, encoded by KAM_RS0107510 or KAM_RS0107520 or KAM_RS0107515 or KAM_RS0107525 or KAM_RS0107530. MetaNetX MNXR3222.
- H+ [extracellular space] + L-lysine [extracellular space] ⇌ H+ [cytosol] + L-lysine [cytosol]. L-lysine reversible transport via proton symport, no gene assigned. MetaNetX MNXR3355.
- H+ [extracellular space] + L-lactate [extracellular space] ⇌ H+ [cytosol] + L-lactate [cytosol]. L-Lactate Reversible Transport via Proton Symport, no gene assigned. MetaNetX MNXR101277.
- ATP [cytosol] + H2O [cytosol] + Maltohexaose [extracellular space] → ADP [cytosol] + H+ [cytosol] + Maltohexaose [cytosol] + phosphate [cytosol]. maltohexaose transport via ABC system, encoded by KAM_RS0107065 or KAM_RS0107070 or KAM_RS0107060. MetaNetX MNXR55687.
- ATP [cytosol] + H2O [cytosol] + maltotriose [extracellular space] → ADP [cytosol] + H+ [cytosol] + maltotriose [cytosol] + phosphate [cytosol]. Maltotriose transport via ABC system (EC 3.6.3), encoded by KAM_RS0107070 and KAM_RS0107060 and KAM_RS0107065 and unknown gene. MetaNetX MNXR55689.
- ATP [cytosol] + H2O [cytosol] + Maltose [extracellular space] → ADP [cytosol] + H+ [cytosol] + Maltose [cytosol] + phosphate [cytosol]. maltose transport via ABC system (EC 3.6.3.19), encoded by (KAM_RS0103930 and KAM_RS0103925 and KAM_RS0103920) or (KAM_RS0103940 or KAM_RS0107075) or (KAM_RS0107065 and KAM_RS0107060 and KAM_RS0107070). MetaNetX MNXR3403.
- Maltose [extracellular space] + Phosphoenolpyruvate [cytosol] → Maltose 6-phosphate [cytosol] + Pyruvate [cytosol]. maltose transport via PEP:Pyr PTS, encoded by unknown gene and KAM_RS0109170 and KAM_RS0103010 and KAM_RS0109170. MetaNetX MNXR3404.
- ATP [cytosol] + H2O [cytosol] + mannotriose (beta-1,4) [extracellular space] → ADP [cytosol] + H+ [cytosol] + mannotriose (beta-1,4) [cytosol] + phosphate [cytosol]. mannotriose transport via ABC transporter, no gene assigned.
- ATP [cytosol] + H2O [cytosol] + D-Mannose [extracellular space] → ADP [cytosol] + H+ [cytosol] + D-Mannose [cytosol] + phosphate [cytosol]. mannose transport via ABC transporter, no gene assigned.
- D-Mannose [extracellular space] + Phosphoenolpyruvate [cytosol] → D-Mannose 6-phosphate [cytosol] + Pyruvate [cytosol]. D-mannose transport via PEP:Pyr PTS, encoded by KAM_RS0108405 or (KAM_RS0108400 and KAM_RS0108395 and KAM_RS0103010 and (KAM_RS0108395 or KAM_RS0100455) and unknown gene). MetaNetX MNXR3429.
- ATP [cytosol] + H2O [cytosol] + Melibiose [extracellular space] → ADP [cytosol] + H+ [cytosol] + Melibiose [cytosol] + phosphate [cytosol]. melibiose transport via ABC system (import), no gene assigned.
- ATP [cytosol] + H2O [cytosol] + L-methionyl-L-alanine [extracellular space] → ADP [cytosol] + H+ [cytosol] + L-methionyl-L-alanine [cytosol] + phosphate [cytosol]. L-methionyl-L-alanine transport via ABC system, encoded by KAM_RS0101090 or KAM_RS0101080 or KAM_RS0101085 or KAM_RS0101070. MetaNetX MNXR79907.
- ATP [cytosol] + H2O [cytosol] + D-Methionine [extracellular space] → ADP [cytosol] + H+ [cytosol] + D-Methionine [cytosol] + phosphate [cytosol]. D-methionine transport via ABC system, encoded by KAM_RS0108670 and unknown gene and KAM_RS0108655. MetaNetX MNXR3489.
- ATP [cytosol] + H2O [cytosol] + L-Methionine Sulfoxide [extracellular space] → ADP [cytosol] + H+ [cytosol] + L-Methionine Sulfoxide [cytosol] + phosphate [cytosol]. L-methionine S-oxide transport via ABC system, encoded by unknown gene and KAM_RS0108670 and KAM_RS0108655. MetaNetX MNXR3496.
- ATP [cytosol] + H2O [cytosol] + L-methionine-R-sulfoxide [extracellular space] → ADP [cytosol] + H+ [cytosol] + L-methionine-R-sulfoxide [cytosol] + phosphate [cytosol]. L-methionine R-oxide transport via ABC system, encoded by KAM_RS0108655 and KAM_RS0108670 and unknown gene. MetaNetX MNXR27805.
- ATP [cytosol] + H2O [cytosol] + L-methionine [extracellular space] → ADP [cytosol] + H+ [cytosol] + L-methionine [cytosol] + phosphate [cytosol]. L-methionine transport via ABC system, encoded by KAM_RS0108655 and unknown gene and KAM_RS0108670. MetaNetX MNXR3503.
- Menaquinone 7 [extracellular space] → Menaquinone 7 [cytosol]. Menaquinone secretion (menaquinone 7), no gene assigned. MetaNetX MNXR80882.
- D-Mannitol [extracellular space] + Phosphoenolpyruvate [cytosol] → D-Mannitol 1-phosphate [cytosol] + Pyruvate [cytosol]. mannitol transport via PEP:Pyr PTS, encoded by unknown gene and KAM_RS0105310 and KAM_RS0105320 and KAM_RS0105320 and KAM_RS0103010. MetaNetX MNXR38088.
- ATP [cytosol] + H2O [cytosol] + Mn2+ [extracellular space] → ADP [cytosol] + H+ [cytosol] + Mn2+ [cytosol] + phosphate [cytosol]. manganese transport via ABC system (EC 3.6.3.35), encoded by unknown gene and KAM_RS0100830 and KAM_RS0100825 and KAM_RS0100820. MetaNetX MNXR19986.
- H+ [extracellular space] + Mn2+ [extracellular space] → H+ [cytosol] + Mn2+ [cytosol]. manganese transport in via proton symport, encoded by KAM_RS0103415. MetaNetX MNXR69476.
- ATP [cytosol] + H2O [cytosol] + 3-(n-Morpholino)Propanesulfonic Acid [extracellular space] → ADP [cytosol] + H+ [cytosol] + 3-(n-Morpholino)Propanesulfonic Acid [cytosol] + phosphate [cytosol]. MOPS transport via ABC system, encoded by KAM_RS0102900 and unknown genes. MetaNetX MNXR79918.
- ATP [cytosol] + H2O [cytosol] + methanesulfonate [extracellular space] → ADP [cytosol] + H+ [cytosol] + methanesulfonate [cytosol] + phosphate [cytosol]. methanesulfonate transport via ABC system (periplasm), encoded by KAM_RS0102900 and unknown genes. MetaNetX MNXR3635.
- H+ [cytosol] + Nicotinamide [cytosol] ⇌ H+ [extracellular space] + Nicotinamide [extracellular space]. Nicotinamide transport by proton symport reversible, no gene assigned. MetaNetX MNXR29121.
- Ammonium [extracellular space] ⇌ Ammonium [cytosol]. Transport of Ammonium ion (EC 3.2.1.18), no gene assigned. MetaNetX MNXR82602.
- NMN [extracellular space] → NMN [cytosol]. NMN permease, encoded by KAM_RS0104190. MetaNetX MNXR3830.
- O2 [extracellular space] → O2 [cytosol]. O2 transport in via diffusion, no gene assigned.
- ATP [cytosol] + H2O [cytosol] + Lead [cytosol] → ADP [cytosol] + H+ [cytosol] + Lead [extracellular space] + phosphate [cytosol]. Lead (Pb+2) ABC transporter, encoded by KAM_RS0109225. MetaNetX MNXR94339.
- H+ [extracellular space] + L-phenylalanine [extracellular space] ⇌ H+ [cytosol] + L-phenylalanine [cytosol]. L-phenylalanine reversible transport via proton symport, no gene assigned. MetaNetX MNXR29122.
- ATP [cytosol] + H2O [cytosol] + phosphate [extracellular space] → ADP [cytosol] + H+ [cytosol] + 2 phosphate [cytosol]. phosphate transport via ABC system (EC 3.6.3.27), encoded by KAM_RS0105095 and (KAM_RS0105090 or KAM_RS0105085) and KAM_RS0105105 and KAM_RS0105100. MetaNetX MNXR4293.
- ATP [cytosol] + H2O [cytosol] + (R)-Pantothenate [extracellular space] → ADP [cytosol] + H+ [cytosol] + phosphate [cytosol] + (R)-Pantothenate [cytosol]. Pantothenate transport via ECF transporter, no gene assigned.
- ATP [cytosol] + H2O [cytosol] + L-proline [extracellular space] → ADP [cytosol] + H+ [cytosol] + phosphate [cytosol] + L-proline [cytosol]. L-proline transport via ABC system, encoded by KAM_RS0104920 or KAM_RS0104915. MetaNetX MNXR4453.
- ATP [cytosol] + H2O [cytosol] + Putrescine [extracellular space] → ADP [cytosol] + H+ [cytosol] + phosphate [cytosol] + Putrescine [cytosol]. Putrescine-ABC transport (EC 3.6.3.31), encoded by KAM_RS0104310 and KAM_RS0104320 and unknown genes and KAM_RS0104325 and KAM_RS0104315 and unknown gene. MetaNetX MNXR29076.
- ATP [cytosol] + H2O [cytosol] + Pyridoxamine [extracellular space] → ADP [cytosol] + H+ [cytosol] + phosphate [cytosol] + Pyridoxamine [cytosol]. Pyridoxamine transport via ECF transporter, no gene assigned.
- ATP [cytosol] + H2O [cytosol] + Raffinose [extracellular space] → ADP [cytosol] + H+ [cytosol] + phosphate [cytosol] + Raffinose [cytosol]. raffinose transport via ABC system (import), no gene assigned.
- H+ [extracellular space] + Riboflavin [extracellular space] ⇌ H+ [cytosol] + Riboflavin [cytosol]. riboflavin transport in via proton symport reversible, encoded by KAM_RS0107680. MetaNetX MNXR4624.
- Phosphoenolpyruvate [cytosol] + Salicin [extracellular space] → Pyruvate [cytosol] + Salicin 6-phosphate [cytosol]. salicin transport via PEP:Pyr PTS, encoded by KAM_RS0104335 and KAM_RS0104335 and KAM_RS0103010 and KAM_RS0104335 and unknown gene. MetaNetX MNXR55898.
- Phosphoenolpyruvate [cytosol] + D-glucitol [extracellular space] → Pyruvate [cytosol] + D-Sorbitol 6-phosphate [cytosol]. D sorbitol transport via PEPPyr PTS, encoded by KAM_RS0101330 and unknown gene and KAM_RS0101335 and KAM_RS0101325 and KAM_RS0103010. MetaNetX MNXR4785.
- H+ [extracellular space] + D-glucitol [extracellular space] ⇌ H+ [cytosol] + D-glucitol [cytosol]. D sorbitol transport in via proton symport, no gene assigned. MetaNetX MNXR27818.
- H+ [extracellular space] + L-serine [extracellular space] ⇌ H+ [cytosol] + L-serine [cytosol]. L-serine reversible transport via proton symport, no gene assigned. MetaNetX MNXR104352.
- H+ [extracellular space] + sulfate [extracellular space] ⇌ H+ [cytosol] + sulfate [cytosol]. sulfate transport in via proton symport, no gene assigned. MetaNetX MNXR4870.
- ATP [cytosol] + H2O [cytosol] + Spermidine [extracellular space] → ADP [cytosol] + H+ [cytosol] + phosphate [cytosol] + Spermidine [cytosol]. spermidine transport via ABC system (EC 3.6.3.31), encoded by KAM_RS0104315 and KAM_RS0104325 and unknown genes and KAM_RS0104320 and KAM_RS0104310 and unknown gene. MetaNetX MNXR29075.
- ATP [cytosol] + H2O [cytosol] + Stachyose [extracellular space] → ADP [cytosol] + H+ [cytosol] + phosphate [cytosol] + Stachyose [cytosol]. stachyose transport via ABC system (import), no gene assigned.
- Succinate [cytosol] ⇌ Succinate [extracellular space]. Succinate transport via diffusion, no gene assigned.
- Phosphoenolpyruvate [cytosol] + Sucrose [extracellular space] → Pyruvate [cytosol] + Sucrose 6-phosphate [cytosol]. sucrose transport via PEP:Pyr PTS (EC 2.7.1.69), encoded by unknown gene and KAM_RS0108240 and KAM_RS0103010 and KAM_RS0108240. MetaNetX MNXR4963.
- ATP [cytosol] + H2O [cytosol] + sulfoacetate [extracellular space] → ADP [cytosol] + H+ [cytosol] + phosphate [cytosol] + sulfoacetate [cytosol]. sulfoacetate transport via ABC system, encoded by KAM_RS0102900 and unknown genes. MetaNetX MNXR4964.
- ATP [cytosol] + H2O [cytosol] + Taurine [extracellular space] → ADP [cytosol] + H+ [cytosol] + phosphate [cytosol] + Taurine [cytosol]. taurine transport via ABC system (EC 3.6.3.36), encoded by KAM_RS0102900 and unknown genes. MetaNetX MNXR4988.
- ATP [cytosol] + H2O [cytosol] + Thiamin [extracellular space] → ADP [cytosol] + H+ [cytosol] + phosphate [cytosol] + Thiamin [cytosol]. thiamine transport via ABC system, no gene assigned. MetaNetX MNXR5051.
- H+ [extracellular space] + L-threonine [extracellular space] ⇌ H+ [cytosol] + L-threonine [cytosol]. L-threonine reversible transport via proton symport, no gene assigned. MetaNetX MNXR5067.
- Phosphoenolpyruvate [cytosol] + Trehalose [extracellular space] → Pyruvate [cytosol] + alpha,alpha-Trehalose 6-phosphate [cytosol]. trehalose transport via PEP:Pyr PTS (EC 2.7.1.69), encoded by unknown gene and KAM_RS0109140 and KAM_RS0109140 and KAM_RS0103010. MetaNetX MNXR5126.
- H+ [extracellular space] + L-tryptophan [extracellular space] ⇌ H+ [cytosol] + L-tryptophan [cytosol]. L-tryptophan reversible transport via proton symport, no gene assigned. MetaNetX MNXR5145.
- H+ [extracellular space] + uracil [extracellular space] ⇌ H+ [cytosol] + uracil [cytosol]. uracil transport in via proton symport reversible, encoded by KAM_RS0103820. MetaNetX MNXR5294.
- ATP [cytosol] + H2O [cytosol] + L-valine [extracellular space] → ADP [cytosol] + H+ [cytosol] + phosphate [cytosol] + L-valine [cytosol]. L-valine transport via ABC system, encoded by KAM_RS0107510 or KAM_RS0107520 or KAM_RS0107515 or KAM_RS0107525. MetaNetX MNXR5322.
- ATP [cytosol] + H2O [cytosol] + xylitol [extracellular space] → ADP [cytosol] + H+ [cytosol] + phosphate [cytosol] + xylitol [cytosol]. D-xylitol transport via ABC system, no gene assigned.
- ATP [cytosol] + H2O [cytosol] + Zinc [extracellular space] → ADP [cytosol] + H+ [cytosol] + phosphate [cytosol] + Zinc [cytosol]. zinc transport via ABC system (EC 3.6.3.5), encoded by (KAM_RS0108915 or KAM_RS0101895) and unknown gene and KAM_RS0108910. MetaNetX MNXR5385.
- Chloride [extracellular space] ⇌ Chloride [cytosol]. Major Facilitator(MFS) TCDB:2.A.1.14.6, encoded by KAM_RS0105830 or KAM_RS0105825. MetaNetX MNXR1218.
- ATP [cytosol] + Cu2+ [extracellular space] + H2O [cytosol] → ADP [cytosol] + Cu2+ [cytosol] + H+ [cytosol] + phosphate [cytosol]. Copper transport via ABC system (EC 3.6.3.4), encoded by KAM_RS0101875 or WP_002263707.1 or KAM_RS0109225. MetaNetX MNXR19990.
- ATP [cytosol] + Cu2+ [cytosol] + H2O [cytosol] → ADP [cytosol] + Cu2+ [extracellular space] + H+ [cytosol] + phosphate [cytosol]. Copper export via ATPase (EC 3.6.3, 3.6.3.4), encoded by KAM_RS0101875 or WP_002263707.1 or KAM_RS0109225. MetaNetX MNXR19990.
- potassium [extracellular space] ⇌ potassium [cytosol]. potassium transport via uniport reversible (facilitated diffusion), no gene assigned. MetaNetX MNXR3189.
- H+ [extracellular space] + potassium [cytosol] → H+ [cytosol] + potassium [extracellular space]. potassium proton antiporter irreversible, encoded by (I6L88_RS01230 or KAM_RS0107710) or (KAM_RS0107705 or KAM_RS0107030 or KAM_RS0107035).
- ATP [cytosol] + H2O [cytosol] + magnesium [extracellular space] → ADP [cytosol] + H+ [cytosol] + magnesium [cytosol] + phosphate [cytosol]. magnesium transport via ABC system (EC 3.6.3.2), no gene assigned. MetaNetX MNXR3513.
- magnesium [cytosol] ⇌ magnesium [extracellular space]. magnesium transport in/out via permease (no H+), encoded by I6L88_RS00540 or KAM_RS0108295. MetaNetX MNXR3516.

Genes: KAM_RS0103010, KAM_RS0101090, KAM_RS0101080, KAM_RS0101085, KAM_RS0101070, KAM_RS0104335, KAM_RS0103930, KAM_RS0103920, KAM_RS0103925, KAM_RS0107075, KAM_RS0103940, KAM_RS0104750, KAM_RS0104755, KAM_RS0108165, KAM_RS0102900, KAM_RS0109225, KAM_RS0107185, KAM_RS0107175, KAM_RS0107195, KAM_RS0109505, KAM_RS0109520, KAM_RS0109510, KAM_RS0109515, WP_002272029.1, KAM_RS0108295, KAM_RS0102010, KAM_RS0108675, KAM_RS0101875, WP_002263707.1, 1074169.3.959_25.peg, 1074169.3.960_24.peg, 1074169.3.961_23.peg, 1074169.3.962_22.peg, WP_002263563.1, KAM_RS0102530, KAM_RS0104415, KAM_RS0104410, KAM_RS0103890, KAM_RS0109170, KAM_RS0103580, KAM_RS0104140, KAM_RS0104135, KAM_RS0103575, KAM_RS0102520, KAM_RS0104920, KAM_RS0104915, KAM_RS0107510, KAM_RS0107520, KAM_RS0107515, KAM_RS0107525, I6L88_RS01230, KAM_RS0107710, KAM_RS0107705, KAM_RS0107030, KAM_RS0107035, KAM_RS0106715, KAM_RS0106720, KAM_RS0107530, KAM_RS0107065, KAM_RS0107070, KAM_RS0107060, KAM_RS0108405, KAM_RS0108400, KAM_RS0108395, KAM_RS0100455, KAM_RS0108670, KAM_RS0108655, I6L88_RS00540, KAM_RS0105310, KAM_RS0105320, KAM_RS0100830, KAM_RS0100825, KAM_RS0100820, KAM_RS0103415, KAM_RS0104190, KAM_RS0105095, KAM_RS0105090, KAM_RS0105085, KAM_RS0105105, KAM_RS0105100, KAM_RS0104310, KAM_RS0104320, KAM_RS0104325, KAM_RS0104315, KAM_RS0107680, KAM_RS0101330, KAM_RS0101335, KAM_RS0101325, KAM_RS0108240, KAM_RS0109140, KAM_RS0103820, KAM_RS0108915, KAM_RS0101895, KAM_RS0108910, KAM_RS0105830, KAM_RS0105825